One subsystem of Cecum.out.p_ctg.gfa.seq.fa.len.circular.fa.120 (ParkinsonLab/ChickenGIT_modeling), a genome-scale metabolic model of an organism or community that the file does not name: 14 reactions and 6 genes.

1. 2-phospho-D-glycerate hydro-lyase (phosphoenolpyruvate-forming), EC 4.2.1.11
   2-Phospho-D-glycerate ⇌ H2O + Phosphoenolpyruvate  (cytosol)
   Genes: Cecum_out_p_ctg_gfa_seq_fa_len_circular__1481779_1483014

2. D-glucose-6-phosphate aldose-ketose-isomerase, EC 5.3.1.9
   D-glucose-6-phosphate ⇌ D-fructose-6-phosphate  (cytosol)

3. beta-D-Glucose 6-phosphate ketol-isomerase, EC 5.3.1.9
   beta-D-Glucose 6-phosphate ⇌ D-fructose-6-phosphate  (cytosol)

4. D-fructose-1,6-bisphosphate D-glyceraldehyde-3-phosphate-lyase (glycerone-phosphate-forming), EC 4.1.2.13, 4.1.2.7
   D-fructose-1,6-bisphosphate ⇌ Glycerone-phosphate + Glyceraldehyde3-phosphate  (cytosol)
   Genes: Cecum_out_p_ctg_gfa_seq_fa_len_circular__1466654_1467574

5. D-glyceraldehyde-3-phosphate aldose-ketose-isomerase, EC 5.3.1.1
   Glyceraldehyde3-phosphate ⇌ Glycerone-phosphate  (cytosol)
   Genes: Cecum_out_p_ctg_gfa_seq_fa_len_circular__1785491_1784748

6. Sedoheptulose 1,7-bisphosphate D-glyceraldehyde-3-phosphate-lyase, EC 4.1.2.13, 4.1.2.7
   Sedoheptulose 1,7-bisphosphate ⇌ Glycerone-phosphate + D-Erythrose4-phosphate  (cytosol)
   Genes: Cecum_out_p_ctg_gfa_seq_fa_len_circular__1466654_1467574

7. D-Fructose 1-phosphate D-glyceraldehyde-3-phosphate-lyase, EC 4.1.2.13, 4.1.2.7
   D-fructose-1-phosphate ⇌ Glycerone-phosphate + D-Glyceraldehyde  (cytosol)
   Genes: Cecum_out_p_ctg_gfa_seq_fa_len_circular__1466654_1467574

8. beta-D-fructose-1,6-bisphosphate D-glyceraldehyde-3-phosphate-lyase (glycerone-phosphate-forming), EC 4.1.2.13, 4.1.2.7
   1,6-di-O-phosphonato-beta-D-fructofuranose ⇌ Glycerone-phosphate + Glyceraldehyde3-phosphate  (cytosol)
   Genes: Cecum_out_p_ctg_gfa_seq_fa_len_circular__1466654_1467574

9. D-Glyceraldehyde-3-phosphate:NAD+ oxidoreductase(phosphorylating), EC 1.2.1.12
   Phosphate + NAD + Glyceraldehyde3-phosphate ⇌ H+ + NADH + 1,3-Bisphospho-D-glycerate  (cytosol)
   Genes: Cecum_out_p_ctg_gfa_seq_fa_len_circular__1787757_1786786

10. ATP:3-phospho-D-glycerate 1-phosphotransferase, EC 2.7.2.3
   ATP + 3-Phosphoglycerate ⇌ ADP + 1,3-Bisphospho-D-glycerate  (cytosol)
   Genes: Cecum_out_p_ctg_gfa_seq_fa_len_circular__1786694_1785513

11. 2-Phospho-D-glycerate 2,3-phosphomutase, EC 5.4.2.12
   2-Phospho-D-glycerate ⇌ 3-Phosphoglycerate  (cytosol)
   Genes: Cecum_out_p_ctg_gfa_seq_fa_len_circular__1784693_1783200

12. alpha-D-Glucose 6-phosphate ketol-isomerase, EC 5.3.1.9
   D-glucose-6-phosphate ⇌ beta-D-Glucose 6-phosphate  (cytosol)

13. 3-Phospho-D-erythronate hydro-lyase, EC 4.2.1.11
   3-Phospho-D-erythronate ⇌ H2O + Phosphoenol-4-deoxy-3-tetrulosonate  (cytosol)
   Genes: Cecum_out_p_ctg_gfa_seq_fa_len_circular__1481779_1483014

14. alpha-D-Glucose 6-phosphate ketol-isomerase, EC 5.3.1.9
   6-O-phosphonato-alpha-D-glucopyranose ⇌ 6-O-phosphonato-beta-D-fructofuranose  (cytosol)

Subsystem: gluconeogenesis I